# De Novo Triacylglycerol Biosynthesis TG(18:1(11Z)/20:3(5Z,8Z,11Z)/18:3(6Z,9Z,12Z)) (SMP0154836)

Organism: Bos taurus
Category: Metabolite Pathway / Metabolic
Propagated by homology from SMP0021874

## Summary
A triglyceride (TG, triacylglycerol, TAG, or triacylglyceride) is an ester derived from glycerol and three fatty acids. Triglycerides are the main constituents of body fat in humans and other animals, as well as vegetable fat. They are also present in the blood to enable the bidirectional transference of adipose fat and blood glucose from the liver, and are a major component of human skin oils. (Wikipedia) De novo biosynthesis of triglycerides is also known as the phosphatidic acid pathway, and it is mainly associated with the liver and adipose tissue. All membrane-localized enzymes are coloured dark green in the image. First, dihydroxyacetone phosphate (or glycerone phosphate) from glycolysis is used by the cytosolic enzyme glycerol-3-phosphate dehydrogenase [NAD(+)] to synthesize sn-glycerol 3-phosphate. Second, the mitochondrial outer membrane enzyme glycerol-3-phosphate acyltransferase esterifies an acyl-group to the sn-1 position of sn-glycerol 3-phosphate to form 1-acyl-sn-glycerol 3-phosphate (lysophosphatidic acid or LPA). The next three steps are localized to the endoplasmic reticulum membrane. The enzyme 1-acyl-sn-glycerol-3-phosphate acyltransferase converts LPA into phosphatidic acid (1,2-diacyl-sn-glycerol 3-phosphate) by esterifying an acyl-group to the sn-2 position of the glycerol backbone. Next, magnesium-dependent phosphatidate phosphatase catalyzes the conversion of phosphatidic acid into diacylglycerol. Last, the enzyme diacylglycerol O-acyltransferase synthesizes triacylglycerol from diacylglycerol and a fatty acyl-CoA.

## Proteins
Glycerol-3-phosphate dehydrogenase [NAD(+)], cytoplasmic (GPD1, Q5EA88)

## Metabolites
cis-Vaccenoyl-CoA; Coenzyme A; DG(18:1(11Z)/20:3(5Z,8Z,11Z)/0:0); Dihydroxyacetone phosphate; Glycerol 3-phosphate; Hydrogen Ion; LysoPA(18:1(11Z)/0:0); Meadoyl-CoA; NAD; NADH; PA(18:1(11Z)/20:3(5Z,8Z,11Z)); Phosphate; TG(18:1(11Z)/20:3(5Z,8Z,11Z)/18:3(6Z,9Z,12Z)); Water; γ-Linolenoyl-CoA

## Reactions among these elements
1. Dihydroxyacetone phosphate + NADH => Glycerol 3-phosphate + NAD; catalyst: Glycerol-3-phosphate dehydrogenase [NAD(+)], cytoplasmic (GPD1)
2. cis-Vaccenoyl-CoA + Glycerol 3-phosphate => Coenzyme A + LysoPA(18:1(11Z)/0:0); catalyst: Glycerol-3-phosphate acyltransferase (GNPAT), glycerol-3-phosphate acyltransferase
3. LysoPA(18:1(11Z)/0:0) + Meadoyl-CoA => Coenzyme A + PA(18:1(11Z)/20:3(5Z,8Z,11Z)); catalyst: 1-Acyl-sn-glycerol-3-phosphate acyltransferase (AGPAT1)
4. PA(18:1(11Z)/20:3(5Z,8Z,11Z)) + Water => DG(18:1(11Z)/20:3(5Z,8Z,11Z)/0:0) + Phosphate; catalyst: Phosphatidate phosphatase
5. DG(18:1(11Z)/20:3(5Z,8Z,11Z)/0:0) + γ-Linolenoyl-CoA => TG(18:1(11Z)/20:3(5Z,8Z,11Z)/18:3(6Z,9Z,12Z)) + Coenzyme A; catalyst: Diacylglycerol O-acyltransferase

## References
PMID 16305752, PMID 16276094, PMID 11860120, PMID 19393038, PMID 11827942, PMID 12077321